Gut microbiome atlas model msp_1793: beta-Alanine metabolism
Organism: Prevotella denticola (metagenomic species pangenome msp_1793)
5 reactions.
The model file names no subsystems; reactions are grouped by the subsystem or pathway that their identifiers have in BiGG, VMH, KEGG or MetaCyc, so a group may be only a fragment of its pathway.

1. L-Aspartate 1-carboxy-lyase, EC 4.1.1.11, 4.1.1.15
   L-Aspartate + H+ -> CO2 + beta-Alanine  (cytosol)

2. L-Lysine:beta-alanine ligase (AMP-forming), EC 6.3.2.11
   ATP + L-Lysine + beta-Alanine -> PPi + AMP + beta-Alanyl-L-lysine  (cytosol)

3. L-Arginine:beta-alanine ligase (AMP-forming), EC 6.3.2.11
   ATP + L-Arginine + beta-Alanine -> PPi + AMP + beta-Alanyl-L-arginine  (cytosol)

4. (R)-Pantoate:beta-alanine ligase (AMP-forming), EC 6.3.2.1
   ATP + beta-Alanine + Pantoate -> PPi + AMP + PAN  (cytosol)

5. Propanoyl-CoA:(acceptor) 2,3-oxidoreductase, EC 1.3.99.3
   Acrylyl-CoA + FADH2 -> FAD + Propionyl-CoA  (cytosol)